Purine catabolism in Bacteroidales nov ERR2221200
Subsystem of AGORA2 Bacteroidales nov ERR2221200, a genome-scale metabolic model of Bacteroidales nov ERR2221200, version 2.01. It holds 9 reactions and 7 genes.

reaction | equation | compartment | EC | gene rule | PMID
5AIZCDC: 5aizc decarboxylase | 5-amino-1-(5-phospho-D-ribosyl)imidazole-4-carboxylate + proton => 5-amino-1-(5-phospho-D-ribosyl)imidazole + Carbon dioxide | cytosol | 4.1.1.21 | (unknown gene and ERR2221200.contigs.RAST.CDS.620) or ERR2221200.contigs.RAST.CDS.620 | -
NTD11: 5-Nucleotidase (IMP) | Water + IMP => Inosine + hydrogenphosphate | cytosol | 3.1.3.5, 3.1.3.99 | ERR2221200.contigs.RAST.CDS.1707 or ERR2221200.contigs.RAST.CDS.2257 | -
PUNP5: Purine-Nucleoside Phosphorylase (Inosine) | Inosine + hydrogenphosphate <=> Hypoxanthine + alpha-D-Ribose 1-phosphate | cytosol | 2.4.2.1, 2.4.2.15 | ERR2221200.contigs.RAST.CDS.1928 or ERR2221200.contigs.RAST.CDS.1625 | -
PUNP6: Purine-Nucleoside Phosphorylase (Deoxyinosine) | Deoxyinosine + hydrogenphosphate <=> 2-Deoxy-D-ribose 1-phosphate + Hypoxanthine | cytosol | 2.4.2.1, 2.4.2.4 | ERR2221200.contigs.RAST.CDS.1928 or ERR2221200.contigs.RAST.CDS.1625 | -
PUNP2: Purine-Nucleoside Phosphorylase (Deoxyadenosine) | 2-deoxyadenosine + hydrogenphosphate <=> 2-Deoxy-D-ribose 1-phosphate + Adenine | cytosol | 2.4.2.1 | ERR2221200.contigs.RAST.CDS.1625 or ERR2221200.contigs.RAST.CDS.1928 | -
PUNP4: Purine-Nucleoside Phosphorylase (Deoxyguanosine) | Deoxyguanosine + hydrogenphosphate <=> 2-Deoxy-D-ribose 1-phosphate + Guanine | cytosol | 2.4.2.1, 2.4.2.4 | ERR2221200.contigs.RAST.CDS.1928 or ERR2221200.contigs.RAST.CDS.1625 | -
GUAD: Guanine Deaminase | Guanine + Water + proton => Ammonium + Xanthine | cytosol | 3.5.4.3 | ERR2221200.contigs.RAST.CDS.234 | -
XPPTr: Xanthine phosphoribosyltransferase, reversible | Diphosphate + Xanthosine 5-phosphate <=> 5-Phospho-alpha-D-ribose 1-diphosphate + Xanthine | cytosol | 2.4.2.22, 2.4.2.8 | ERR2221200.contigs.RAST.CDS.2360 | -
PUNP3: Purine-Nucleoside Phosphorylase (Guanosine) | Guanosine + hydrogenphosphate <=> Guanine + alpha-D-Ribose 1-phosphate | cytosol | 2.4.2.1, 2.4.2.15 | ERR2221200.contigs.RAST.CDS.1625 or ERR2221200.contigs.RAST.CDS.1928 | -

Genes: ERR2221200.contigs.RAST.CDS.620, ERR2221200.contigs.RAST.CDS.234, ERR2221200.contigs.RAST.CDS.1707, ERR2221200.contigs.RAST.CDS.2257, ERR2221200.contigs.RAST.CDS.1625, ERR2221200.contigs.RAST.CDS.1928, ERR2221200.contigs.RAST.CDS.2360